One subsystem of blankName (saracardoso/Metabolic_Models), a genome-scale metabolic model of Homo sapiens: 59 reactions and 13 genes.

reaction | equation | compartment | EC | gene rule | PMID
MAR03107 | docosanoyl-CoA + FAD => (2E)-docosenoyl-CoA + FADH2 | mitochondria | 1.3.8.7, 1.3.8.8, 1.3.8.9, 1.3.99.- | ACADVL or ACADL or ACADM or ACAD9 | -
MAR03108 | (2E)-docosenoyl-CoA + H2O => 3-hydroxydocosanoyl-CoA | mitochondria | 4.2.1.17 | HADHA and EHHADH and ECHS1 | -
MAR03109 | 3-hydroxydocosanoyl-CoA + NAD+ => 3-oxodocosanoyl-CoA + H+ + NADH | mitochondria | 1.1.1.35, 1.1.1.211 | HSD17B10 and HADHA and HADH | -
MAR03110 | 3-oxodocosanoyl-CoA + CoA => acetyl-CoA + eicosanoyl-CoA | mitochondria | 2.3.1.16, 1.1.1.211 | HADHA and HADHB and ACAA2 | -
MAR03111 | eicosanoyl-CoA + FAD => (2E)-eicosenoyl-CoA + FADH2 | mitochondria | 1.3.8.7, 1.3.8.8, 1.3.8.9, 1.3.99.- | ACADVL or ACADL or ACADM or ACAD9 | -
MAR03112 | (2E)-eicosenoyl-CoA + H2O => 3-hydroxyeicosanoyl-CoA | mitochondria | 4.2.1.17 | HADHA and EHHADH and ECHS1 | -
MAR03113 | 3-hydroxyeicosanoyl-CoA + NAD+ => 3-oxoeicosanoyl-CoA + H+ + NADH | mitochondria | 1.1.1.35, 1.1.1.211 | HSD17B10 and HADHA and HADH | -
MAR03114 | 3-oxoeicosanoyl-CoA + CoA => acetyl-CoA + stearoyl-CoA | mitochondria | 2.3.1.16, 1.1.1.211 | HADHA and HADHB and ACAA2 | -
MAR03115 | FAD + stearoyl-CoA => (2E)-octadecenoyl-CoA + FADH2 | mitochondria | 1.3.8.7, 1.3.8.8, 1.3.8.9, 1.3.99.- | ACADVL or ACADL or ACADM or ACAD9 | - Closed in the default model.
MAR03116 | (2E)-octadecenoyl-CoA + H2O => 3-hydroxyoctadecanoyl-CoA | mitochondria | 4.2.1.17 | HADHA and EHHADH and ECHS1 | -
MAR03117 | 3-hydroxyoctadecanoyl-CoA + NAD+ => 3-oxooctadecanoyl-CoA + H+ + NADH | mitochondria | 1.1.1.35, 1.1.1.211 | HSD17B10 and HADHA and HADH | -
MAR03118 | 3-oxooctadecanoyl-CoA + CoA => acetyl-CoA + palmitoyl-CoA | mitochondria | 2.3.1.16, 1.1.1.211 | HADHA and HADHB and ACAA2 | -
MAR03121 | FAD + palmitoyl-CoA => (2E)-hexadecenoyl-CoA + FADH2 | mitochondria | 1.3.8.7, 1.3.8.8, 1.3.8.9, 1.3.99.- | ACADVL or ACADL or ACADM or ACAD9 | 13295225, 1540149 Closed in the default model.
MAR03122 | (2E)-hexadecenoyl-CoA + H2O => (S)-3-hydroxyhexadecanoyl-CoA | mitochondria | 4.2.1.17 | HADHA and EHHADH and ECHS1 | 8012501, 8188243, 1550553
MAR03123 | (S)-3-hydroxyhexadecanoyl-CoA + NAD+ => 3-oxopalmitoyl-CoA + H+ + NADH | mitochondria | 1.1.1.35, 1.1.1.211 | HSD17B10 and HADHA and HADH | 10231530, 10329704, 1550553, 1651711, 7150615, 8188243, 8687463, 9553139
MAR03125 | 3-oxopalmitoyl-CoA + CoA => acetyl-CoA + myristoyl-CoA | mitochondria | 2.3.1.16, 1.1.1.211 | HADHA and HADHB and ACAA2 | 10706581, 1121274, 1679347, 3194209, 6378901, 8241273
MAR03128 | FAD + myristoyl-CoA => (2E)-tetradecenoyl-CoA + FADH2 | mitochondria | 1.3.8.7, 1.3.8.8, 1.3.8.9, 1.3.99.- | ACADVL or ACADL or ACADM or ACAD9 | 13295225, 1540149 Closed in the default model.
MAR03129 | (2E)-tetradecenoyl-CoA + H2O => (S)-3-hydroxytetradecanoyl-CoA | mitochondria | 4.2.1.17 | HADHA and EHHADH and ECHS1 | 8012501, 8188243, 1550553
MAR03130 | (S)-3-hydroxytetradecanoyl-CoA + NAD+ => 3-oxotetradecanoyl-CoA + H+ + NADH | mitochondria | 1.1.1.35, 1.1.1.211 | HSD17B10 and HADHA and HADH | 10231530, 10329704, 1550553, 1651711, 7150615, 8188243, 8687463, 9553139, 1550553
MAR03132 | 3-oxotetradecanoyl-CoA + CoA => acetyl-CoA + lauroyl-CoA | mitochondria | 2.3.1.16, 1.1.1.211 | HADHA and HADHB and ACAA2 | 1121274, 1679347, 3194209, 6378901, 8241273, 1550553
MAR03135 | FAD + lauroyl-CoA => (2E)-dodecenoyl-CoA + FADH2 | mitochondria | 1.3.8.7, 1.3.8.8, 1.3.8.9, 1.3.99.- | ACADVL or ACADL or ACADM or ACAD9 | 13295225, 1540149 Closed in the default model.
MAR03136 | (2E)-dodecenoyl-CoA + H2O => (S)-3-hydroxydodecanoyl-CoA | mitochondria | 4.2.1.17 | HADHA and EHHADH and ECHS1 | 8012501, 8188243, 13295248
MAR03137 | (S)-3-hydroxydodecanoyl-CoA + NAD+ => 3-oxododecanoyl-CoA + H+ + NADH | mitochondria | 1.1.1.35, 1.1.1.211 | HSD17B10 and HADHA and HADH | 10231530, 10329704, 1550553, 1651711, 7150615, 8188243, 8687463, 9553139, 8687463
MAR03139 | 3-oxododecanoyl-CoA + CoA => acetyl-CoA + decanoyl-CoA | mitochondria | 2.3.1.16, 1.1.1.211 | HADHA and HADHB and ACAA2 | 1121274, 1679347, 3194209, 6378901, 8241273, 1550553
MAR03142 | decanoyl-CoA + FAD => (2E)-decenoyl-CoA + FADH2 | mitochondria | 1.3.8.7, 1.3.99.- | ACADM or ACAD9 | 13295225, 3597357
MAR03143 | (2E)-decenoyl-CoA + H2O => (S)-hydroxydecanoyl-CoA | mitochondria | 4.2.1.17 | HADHA and EHHADH and ECHS1 | 8012501, 8188243, 13295248
MAR03144 | (S)-hydroxydecanoyl-CoA + NAD+ => 3-oxodecanoyl-CoA + H+ + NADH | mitochondria | 1.1.1.35, 1.1.1.211 | HSD17B10 and HADHA and HADH | 10231530, 10329704, 1550553, 1651711, 7150615, 8188243, 8687463, 9553139, 8687463
MAR03146 | 3-oxodecanoyl-CoA + CoA => acetyl-CoA + octanoyl-CoA | mitochondria | 2.3.1.16, 1.1.1.211 | HADHA and HADHB and ACAA2 | 1121274, 1679347, 3194209, 6378901, 8241273, 1550553
MAR03149 | FAD + octanoyl-CoA => (2E)-octenoyl-CoA + FADH2 | mitochondria | 1.3.8.7, 1.3.99.- | ACADM or ACAD9 | 13295225, 3597357
MAR03150 | (2E)-octenoyl-CoA + H2O => (S)-hydroxyoctanoyl-CoA | mitochondria | 4.2.1.17 | HADHA and EHHADH and ECHS1 | 8012501, 8188243, 13295248
MAR03151 | (S)-hydroxyoctanoyl-CoA + NAD+ => 3-oxooctanoyl-CoA + H+ + NADH | mitochondria | 1.1.1.35, 1.1.1.211 | HSD17B10 and HADHA and HADH | 10231530, 10329704, 1550553, 1651711, 7150615, 8188243, 8687463, 9553139, 8687463
MAR03153 | 3-oxooctanoyl-CoA + CoA => acetyl-CoA + hexanoyl-CoA | mitochondria | 2.3.1.16, 1.1.1.211 | HADHA and HADHB and ACAA2 | 1121274, 1679347, 3194209, 6378901, 8241273, 1550553
MAR03156 | FAD + hexanoyl-CoA => (2E)-hexenoyl-CoA + FADH2 | mitochondria | 1.3.8.5 | ACADSB | 13295225, 3597357
MAR03157 | (2E)-hexenoyl-CoA + H2O => (S)-hydroxyhexanoyl-CoA | mitochondria | 4.2.1.17 | HADHA and EHHADH and ECHS1 | 8012501, 8188243, 13295248
MAR03158 | (S)-hydroxyhexanoyl-CoA + NAD+ => 3-oxohexanoyl-CoA + H+ + NADH | mitochondria | 1.1.1.35, 1.1.1.211 | HSD17B10 and HADHA and HADH | 10231530, 10329704, 1550553, 1651711, 7150615, 8188243, 8687463, 9553139, 8687463
MAR03160 | 3-oxohexanoyl-CoA + CoA => acetyl-CoA + butyryl-CoA | mitochondria | 2.3.1.16, 1.1.1.211 | HADHA and HADHB and ACAA2 | 10806397, 1121274, 1679347, 1735445, 1979337, 2048733, 3194209, 6378901, 8241273, 1550553
MAR03398 | (9E)-tetradecenoyl-CoA + 6 CoA + 5 FAD + 6 H2O + 6 NAD+ => 7 acetyl-CoA + 5 FADH2 + 6 H+ + 6 NADH | mitochondria | 4.2.1.17, 1.1.1.35, 1.1.1.211, 1.3.8.7, 1.3.8.8, 1.3.8.9, 2.3.1.16 | ACAA1 or HSD17B10 or ACADVL or HADHA or ACADL or ACADM or ECHS1 or HADHB or HADH or ACAA2 or ACAD9 | -
MAR03406 | (13Z)-octadecenoyl-CoA + 8 CoA + 7 FAD + 8 H2O + 8 NAD+ => 9 acetyl-CoA + 7 FADH2 + 8 H+ + 8 NADH | mitochondria | 4.2.1.17, 1.1.1.35, 1.1.1.211, 1.3.8.7, 1.3.8.8, 1.3.8.9, 2.3.1.16 | ACAA1 or HSD17B10 or ACADVL or HADHA or ACADL or ACADM or ECHS1 or HADHB or HADH or ACAA2 or ACAD9 | -
MAR03407 | (9E)-octadecenoyl-CoA + 8 CoA + 7 FAD + 8 H2O + 8 NAD+ => 9 acetyl-CoA + 7 FADH2 + 8 H+ + 8 NADH | mitochondria | 4.2.1.17, 1.1.1.35, 1.1.1.211, 1.3.8.7, 1.3.8.8, 1.3.8.9, 2.3.1.16 | ACAA1 or HSD17B10 or ACADVL or HADHA or ACADL or ACADM or ECHS1 or HADHB or HADH or ACAA2 or ACAD9 | -
MAR03408 | (7Z)-octadecenoyl-CoA + 8 CoA + 7 FAD + 8 H2O + 8 NAD+ => 9 acetyl-CoA + 7 FADH2 + 8 H+ + 8 NADH | mitochondria | 4.2.1.17, 1.1.1.35, 1.1.1.211, 1.3.8.7, 1.3.8.8, 1.3.8.9, 2.3.1.16 | ACAA1 or HSD17B10 or ACADVL or HADHA or ACADL or ACADM or ECHS1 or HADHB or HADH or ACAA2 or ACAD9 | -
MAR03409 | (6Z,9Z)-octadecadienoyl-CoA + 8 CoA + 6 FAD + 8 H2O + 8 NAD+ => 9 acetyl-CoA + 6 FADH2 + 8 H+ + 8 NADH | mitochondria | 4.2.1.17, 1.1.1.35, 1.1.1.211, 1.3.8.7, 1.3.8.8, 1.3.8.9, 2.3.1.16 | ACAA1 or HSD17B10 or ACADVL or HADHA or ACADL or ACADM or ECHS1 or HADHB or HADH or ACAA2 or ACAD9 | - Closed in the default model.
MAR03411 | 9-eicosenoyl-CoA + 9 CoA + 8 FAD + 9 H2O + 9 NAD+ => 10 acetyl-CoA + 8 FADH2 + 9 H+ + 9 NADH | mitochondria | 4.2.1.17, 1.1.1.35, 1.1.1.211, 1.3.8.7, 1.3.8.8, 1.3.8.9, 2.3.1.16 | ACAA1 or HSD17B10 or ACADVL or HADHA or ACADL or ACADM or ECHS1 or HADHB or HADH or ACAA2 or ACAD9 | -
MAR03413 | (8Z,11Z)-eicosadienoyl-CoA + 9 CoA + 7 FAD + 9 H2O + 9 NAD+ => 10 acetyl-CoA + 7 FADH2 + 9 H+ + 9 NADH | mitochondria | 4.2.1.17, 1.1.1.35, 1.1.1.211, 1.3.8.7, 1.3.8.8, 1.3.8.9, 2.3.1.16 | ACAA1 or HSD17B10 or ACADVL or HADHA or ACADL or ACADM or ECHS1 or HADHB or HADH or ACAA2 or ACAD9 | -
MAR03414 | (5Z,8Z,11Z)-eicosatrienoyl-CoA + 9 CoA + 6 FAD + 9 H2O + 9 NAD+ => 10 acetyl-CoA + 6 FADH2 + 9 H+ + 9 NADH | mitochondria | 4.2.1.17, 1.1.1.35, 1.1.1.211, 1.3.8.7, 1.3.8.8, 1.3.8.9, 2.3.1.16 | ACAA1 or HSD17B10 or ACADVL or HADHA or ACADL or ACADM or ECHS1 or HADHB or HADH or ACAA2 or ACAD9 | -
MAR03416 | (11Z)-docosenoyl-CoA + 10 CoA + 9 FAD + 10 H2O + 10 NAD+ => 11 acetyl-CoA + 9 FADH2 + 10 H+ + 10 NADH | mitochondria | 4.2.1.17, 1.1.1.35, 1.1.1.211, 1.3.8.7, 1.3.8.8, 1.3.8.9, 2.3.1.16 | ACAA1 or HSD17B10 or ACADVL or HADHA or ACADL or ACADM or ECHS1 or HADHB or HADH or ACAA2 or ACAD9 | -
MAR03421 | (7Z,10Z,13Z,16Z)-docosatetraenoyl-CoA + 10 CoA + 6 FAD + 10 H2O + 10 NAD+ => 11 acetyl-CoA + 6 FADH2 + 10 H+ + 10 NADH | mitochondria | 4.2.1.17, 1.1.1.35, 1.1.1.211, 1.3.8.7, 1.3.8.8, 1.3.8.9, 2.3.1.16 | ACAA1 or HSD17B10 or ACADVL or HADHA or ACADL or ACADM or ECHS1 or HADHB or HADH or ACAA2 or ACAD9 | - Closed in the default model.
MAR03422 | (4Z,7Z,10Z,13Z,16Z)-docosapentaenoyl-CoA + 10 CoA + 5 FAD + 10 H2O + 10 NAD+ => 11 acetyl-CoA + 5 FADH2 + 10 H+ + 10 NADH | mitochondria | 4.2.1.17, 1.1.1.35, 1.1.1.211, 1.3.8.7, 1.3.8.8, 1.3.8.9, 2.3.1.16 | ACAA1 or HSD17B10 or ACADVL or HADHA or ACADL or ACADM or ECHS1 or HADHB or HADH or ACAA2 or ACAD9 | - Closed in the default model.
MAR03423 | (11Z,14Z)-eicosadienoyl-CoA + 9 CoA + 7 FAD + 9 H2O + 9 NAD+ => 10 acetyl-CoA + 7 FADH2 + 9 H+ + 9 NADH | mitochondria | 4.2.1.17, 1.1.1.35, 1.1.1.211, 1.3.8.7, 1.3.8.8, 1.3.8.9, 2.3.1.16 | ACAA1 or HSD17B10 or ACADVL or HADHA or ACADL or ACADM or ECHS1 or HADHB or HADH or ACAA2 or ACAD9 | -
MAR03424 | (13Z,16Z)-docosadienoyl-CoA + 10 CoA + 8 FAD + 10 H2O + 10 NAD+ => 11 acetyl-CoA + 8 FADH2 + 10 H+ + 10 NADH | mitochondria | 4.2.1.17, 1.1.1.35, 1.1.1.211, 1.3.8.7, 1.3.8.8, 1.3.8.9, 2.3.1.16 | ACAA1 or HSD17B10 or ACADVL or HADHA or ACADL or ACADM or ECHS1 or HADHB or HADH or ACAA2 or ACAD9 | -
MAR03425 | 10,13,16-docosatrienoyl-CoA + 10 CoA + 7 FAD + 10 H2O + 10 NAD+ => 11 acetyl-CoA + 7 FADH2 + 10 H+ + 10 NADH | mitochondria | 4.2.1.17, 1.1.1.35, 1.1.1.211, 1.3.8.7, 1.3.8.8, 1.3.8.9, 2.3.1.16 | ACAA1 or HSD17B10 or ACADVL or HADHA or ACADL or ACADM or ECHS1 or HADHB or HADH or ACAA2 or ACAD9 | -
MAR03426 | 8 CoA + 5 FAD + 8 H2O + linolenoyl-CoA + 8 NAD+ => 9 acetyl-CoA + 5 FADH2 + 8 H+ + 8 NADH | mitochondria | 4.2.1.17, 1.1.1.35, 1.1.1.211, 1.3.8.7, 1.3.8.8, 1.3.8.9, 2.3.1.16 | ACAA1 or HSD17B10 or ACADVL or HADHA or ACADL or ACADM or ECHS1 or HADHB or HADH or ACAA2 or ACAD9 | - Closed in the default model.
MAR09719 | (6Z,9Z,12Z,15Z)-octadecatetraenoyl-CoA + 8 CoA + 4 FAD + 8 H2O + 8 NAD+ => 9 acetyl-CoA + 4 FADH2 + 8 H+ + 8 NADH | mitochondria | 4.2.1.17, 1.1.1.35, 1.1.1.211, 1.3.8.7, 1.3.8.8, 1.3.8.9, 2.3.1.16 | ACAA1 or HSD17B10 or ACADVL or HADHA or ACADL or ACADM or ECHS1 or HADHB or HADH or ACAA2 or ACAD9 | - Closed in the default model.
MAR03427 | (8Z,11Z,14Z,17Z)-eicosatetraenoyl-CoA + 9 CoA + 5 FAD + 9 H2O + 9 NAD+ => 10 acetyl-CoA + 5 FADH2 + 9 H+ + 9 NADH | mitochondria | 4.2.1.17, 1.1.1.35, 1.1.1.211, 1.3.8.7, 1.3.8.8, 1.3.8.9, 2.3.1.16 | ACAA1 or HSD17B10 or ACADVL or HADHA or ACADL or ACADM or ECHS1 or HADHB or HADH or ACAA2 or ACAD9 | - Closed in the default model.
MAR03428 | (5Z,8Z,11Z,14Z,17Z)-eicosapentaenoyl-CoA + 9 CoA + 4 FAD + 9 H2O + 9 NAD+ => 10 acetyl-CoA + 4 FADH2 + 9 H+ + 9 NADH | mitochondria | 4.2.1.17, 1.1.1.35, 1.1.1.211, 1.3.8.7, 1.3.8.8, 1.3.8.9, 2.3.1.16 | ACAA1 or HSD17B10 or ACADVL or HADHA or ACADL or ACADM or ECHS1 or HADHB or HADH or ACAA2 or ACAD9 | - Closed in the default model.
MAR03429 | (7Z,10Z,13Z,16Z,19Z)-docosapentaenoyl-CoA + 10 CoA + 5 FAD + 10 H2O + 10 NAD+ => 11 acetyl-CoA + 5 FADH2 + 10 H+ + 10 NADH | mitochondria | 4.2.1.17, 1.1.1.35, 1.1.1.211, 1.3.8.7, 1.3.8.8, 1.3.8.9, 2.3.1.16 | ACAA1 or HSD17B10 or ACADVL or HADHA or ACADL or ACADM or ECHS1 or HADHB or HADH or ACAA2 or ACAD9 | -
MAR03430 | (4Z,7Z,10Z,13Z,16Z,19Z)-docosahexaenoyl-CoA + 10 CoA + 4 FAD + 10 H2O + 10 NAD+ => 11 acetyl-CoA + 4 FADH2 + 10 H+ + 10 NADH | mitochondria | 4.2.1.17, 1.1.1.35, 1.1.1.211, 1.3.8.7, 1.3.8.8, 1.3.8.9, 2.3.1.16 | ACAA1 or HSD17B10 or ACADVL or HADHA or ACADL or ACADM or ECHS1 or HADHB or HADH or ACAA2 or ACAD9 | - Closed in the default model.
MAR03431 | (11Z,14Z,17Z)-eicosatrienoyl-CoA + 9 CoA + 6 FAD + 9 H2O + 9 NAD+ => 10 acetyl-CoA + 6 FADH2 + 9 H+ + 9 NADH | mitochondria | 4.2.1.17, 1.1.1.35, 1.1.1.211, 1.3.8.7, 1.3.8.8, 1.3.8.9, 2.3.1.16 | ACAA1 or HSD17B10 or ACADVL or HADHA or ACADL or ACADM or ECHS1 or HADHB or HADH or ACAA2 or ACAD9 | -
MAR03432 | 13,16,19-docosatrienoyl-CoA + 10 CoA + 7 FAD + 10 H2O + 10 NAD+ => 11 acetyl-CoA + 7 FADH2 + 10 H+ + 10 NADH | mitochondria | 4.2.1.17, 1.1.1.35, 1.1.1.211, 1.3.8.7, 1.3.8.8, 1.3.8.9, 2.3.1.16 | ACAA1 or HSD17B10 or ACADVL or HADHA or ACADL or ACADM or ECHS1 or HADHB or HADH or ACAA2 or ACAD9 | -
MAR03433 | 10,13,16,19-docosatetraenoyl-CoA + 10 CoA + 6 FAD + 10 H2O + 10 NAD+ => 11 acetyl-CoA + 6 FADH2 + 10 H+ + 10 NADH | mitochondria | 4.2.1.17, 1.1.1.35, 1.1.1.211, 1.3.8.7, 1.3.8.8, 1.3.8.9, 2.3.1.16 | ACAA1 or HSD17B10 or ACADVL or HADHA or ACADL or ACADM or ECHS1 or HADHB or HADH or ACAA2 or ACAD9 | -

Genes: ACADVL, ACADL, ACADM, ACAD9, HADHA, EHHADH, ECHS1, HSD17B10, HADH, HADHB, ACAA2, ACADSB, ACAA1

Subsystem: Beta oxidation of even-chain fatty acids (mitochondrial)